One subsystem of Treponema pallidum subsp. pallidum str. Nichols (ModelSEED/ProjectNotebooks), a genome-scale metabolic model of Treponema pallidum subsp. pallidum str. Nichols: 4 reactions and 2 genes.
The model file names no subsystems; reactions are grouped by the subsystem or pathway that their identifiers have in BiGG, VMH, KEGG or MetaCyc, so a group may be only a fragment of its pathway.

1. Palmitate:CoA ligase (AMP-forming), EC 6.2.1.3
   CoA + ATP + H+ + Palmitate → PPi + AMP + Palmitoyl-CoA  (cytosol)
   Genes: peg_144

2. (3R)-3-Hydroxytetradecanoyl-[acyl-carrier-protein]:NADP+, EC 1.1.1.100, 2.3.1.85, 2.3.1.86
   NADP + HMA ⇌ NADPH + H+ + 3-oxotetradecanoyl-acp  (cytosol)
   Genes: GAP

3. malonyl-ACP:[acyl-carrier-protein] transferase, EC 2.3.1.39, 2.3.1.85, 2.3.1.86
   ACP + Malonyl-CoA ⇌ CoA + Malonyl-acyl-carrierprotein-  (cytosol)
   Genes: GAP

4. dodecanoyl-[acyl-carrier-protein]:malonyl-[acyl-carrier-protein], EC 2.3.1.179, 2.3.1.180, 2.3.1.41
   H+ + Malonyl-acyl-carrierprotein- + Dodecanoyl-ACP → 3-oxotetradecanoyl-acp + ACP + CO2  (cytosol)
   Genes: GAP

Genes: peg_144, GAP

Subsystem: Fatty acid biosynthesis